Cardiolipin Biosynthesis CL(16:0/18:2(9Z,12Z)/22:5(7Z,10Z,13Z,16Z,19Z)/16:1(9Z)) (SMP0280995)

Organism: Mus musculus
Category: Metabolite Pathway / Metabolic

Description
Cardiolipin (CL) is an important component of the inner mitochondrial membrane where it constitutes about 20% of the total lipid composition. It is essential for the optimal function of numerous enzymes that are involved in mitochondrial energy metabolism (Wikipedia). Cardiolipin biosynthesis occurs mainly in the mitochondria, but there also exists an alternative synthesis route for CDP-diacylglycerol that takes place in the endoplasmic reticulum. This second route may supplement this pathway. All membrane-localized enzymes are coloured dark green in the image. First, dihydroxyacetone phosphate (or glycerone phosphate) from glycolysis is used by the cytosolic enzyme glycerol-3-phosphate dehydrogenase [NAD(+)] to synthesize sn-glycerol 3-phosphate. Second, the mitochondrial outer membrane enzyme glycerol-3-phosphate acyltransferase esterifies an acyl-group to the sn-1 position of sn-glycerol 3-phosphate to form 1-acyl-sn-glycerol 3-phosphate (lysophosphatidic acid or LPA). Third, the enzyme 1-acyl-sn-glycerol-3-phosphate acyltransferase converts LPA into phosphatidic acid (PA or 1,2-diacyl-sn-glycerol 3-phosphate) by esterifying an acyl-group to the sn-2 position of the glycerol backbone. PA is then transferred to the inner mitochondrial membrane to continue cardiolipin synthesis. Fourth, magnesium-dependent phosphatidate cytidylyltransferase catalyzes the conversion of PA into CDP-diacylglycerol. Fifth, CDP-diacylglycerol--glycerol-3-phosphate 3-phosphatidyltransferase synthesizes phosphatidylglycerophosphate (PGP). Sixth, phosphatidylglycerophosphatase and protein-tyrosine phosphatase dephosphorylates PGP to form phosphatidylglycerol (PG). Last, cardiolipin synthase catalyzes the synthesis of cardiolipin by transferring a phosphatidyl group from a second CDP-diacylglycerol to PG. It requires a divalent metal cation cofactor.

Proteins
Glycerol-3-phosphate dehydrogenase [NAD(+)], cytoplasmic (Gpd1, P13707); Glycerol-3-phosphate dehydrogenase [NAD(+)], cytoplasmic (Gpd1, Q5DTS5); 1-Acyl-sn-glycerol-3-phosphate acyltransferase epsilon (Agpat5, Q9D1E8); 1-acyl-sn-glycerol-3-phosphate acyltransferase epsilon (Agpat5, Q8CGN6); Phosphatidate cytidylyltransferase 2 (Cds2, Q99L43); Phosphatidate cytidylyltransferase 2 (Cds2, Q6NSU1); CDP-diacylglycerol--glycerol-3-phosphate 3-phosphatidyltransferase, mitochondrial (Pgs1, Q8BHF7); CDP-diacylglycerol--glycerol-3-phosphate 3-phosphatidyltransferase, mitochondrial (Pgs1, Q8R4R7); Phosphatidylglycerophosphatase and protein-tyrosine phosphatase 1 (Ptpmt1, Q66GT5); Phosphatidylglycerophosphatase and protein-tyrosine phosphatase 1 (Ptpmt1, Q9D622); Glycerol-3-phosphate acyltransferase; Cardiolipin synthase

Genes in the diagram
Gpam, Crls1

Metabolites
CDP-DG(16:0/18:2(9Z,12Z)); CDP-DG(22:5(7Z,10Z,13Z,16Z,19Z)/16:1(9Z)); Coenzyme A; Cytidine monophosphate; Cytidine triphosphate; Dihydroxyacetone phosphate; Glycerol 3-phosphate; Hydrogen Ion; Linoleoyl-CoA; LysoPA(16:0/0:0); NAD; NADH; PA(16:0/18:2(9Z,12Z)); PG(16:0/16:0); PGP(16:0/18:2(9Z,12Z)); Phosphate; Pyrophosphate; Water

Reactions among these elements
1. Dihydroxyacetone phosphate + NADH => Glycerol 3-phosphate + NAD; catalysed by Glycerol-3-phosphate dehydrogenase [NAD(+)], cytoplasmic (Gpd1)
2. LysoPA(16:0/0:0) + Linoleoyl-CoA => PA(16:0/18:2(9Z,12Z)) + Coenzyme A; catalysed by 1-Acyl-sn-glycerol-3-phosphate acyltransferase epsilon (Agpat5)
3. Cytidine triphosphate + PA(16:0/18:2(9Z,12Z)) => Pyrophosphate + CDP-DG(16:0/18:2(9Z,12Z)); catalysed by Phosphatidate cytidylyltransferase 2 (Cds2)
4. CDP-DG(16:0/18:2(9Z,12Z)) + Glycerol 3-phosphate => PGP(16:0/18:2(9Z,12Z)) + Cytidine monophosphate; catalysed by CDP-diacylglycerol--glycerol-3-phosphate 3-phosphatidyltransferase, mitochondrial (Pgs1)

References
PMID 3027100, PMID 3755721, PMID 3015943, PMID 1721057, PMID 16682971, PMID 16141072